Path2Models BMID000000140735: Inositol phosphate metabolism
Organism: Alicyclobacillus acidocaldarius subsp. acidocaldarius (strain ATCC 27009 / DSM 446 / 104-1A)
8 reactions and 6 genes.
The model assigns no subsystems; reactions are grouped by the KEGG pathway of their KEGG reaction, so a group may be only a fragment of its pathway. Arrows are two-way because the pipeline did not curate directions.

reaction | equation | compartment | EC | gene rule | PMID
MNXR5115_i: D-glyceraldehyde-3-phosphate aldose-ketose-isomerase | glycerone phosphate <-> D-glyceraldehyde 3-phosphate | intracellular | 5.3.1.1 | Aaci_0742 | -
MNXR3546_i: 1D-myo-Inositol 3-phosphate phosphohydrolase | H2O + 1D-myo-inositol 3-phosphate(2-) <-> myo-inositol + phosphate | intracellular | 3.1.3.25 | Aaci_0995 or Aaci_2288 | -
MNXR3547_i: 1D-myo-Inositol 4-phosphate phosphohydrolase | H2O + 1D-myo-inositol 4-phosphate(2-) <-> myo-inositol + phosphate | intracellular | 3.1.3.25 | Aaci_0995 or Aaci_2288 | -
MNXR3542_i: 1D-myo-Inositol 1-phosphate phosphohydrolase | H2O + 1D-myo-inositol 1-phosphate(2-) <-> myo-inositol + phosphate | intracellular | 3.1.3.25 | Aaci_0995 or Aaci_2288 | -
MNXR15313_i: 1-Phosphatidyl-D-myo-inositol inositolphosphohydrolase | H2O + a 1-phosphatidyl-1D-myo-inositol <-> 1,2-diacyl-sn-glycerol + 1D-myo-inositol 1-phosphate(2-) | intracellular | 3.1.4.3, 4.6.1.13 | Aaci_1827 | -
MNXR18179_i: 5-Deoxy-glucuranate isomerase | 5-dehydro-2-deoxy-D-gluconate <-> 5-deoxy-D-glucuronate | intracellular | 5.3.1.-, 5.3.1.n1 | Aaci_1576 | -
MNXR3607_i: 3-Oxopropanoate:NAD+ oxidoreductase (decarboxylating, CoA-acetylating) | CoA + 3-oxopropanoate + NAD(+) <-> NADH(2-) + CO(2) + acetyl-CoA(4-) | intracellular | 1.2.1.-, 1.2.1.18, 1.2.1.27 | Aaci_0442 | -
MNXR5704_i: 3-Oxopropanoate:NADP+ oxidoreductase (decarboxylating, CoA-acetylating) | CO(2) + acetyl-CoA(4-) + NADPH <-> CoA + 3-oxopropanoate + NADP(+) | intracellular | 1.2.1.-, 1.2.1.18 | Aaci_0442 | -

Genes: Aaci_0742, Aaci_0442, Aaci_0995, Aaci_2288, Aaci_1827, Aaci_1576